Pathway: Glycolysis / Gluconeogenesis - Coxiella burnetii CbuG_Q212
KEGG pathway cbg00010
Organism: Coxiella burnetii CbuG_Q212 (Prokaryotes > Bacteria > other Gammaproteobacteria > Coxiella)
Genes are placed on KEGG's reference pathway by orthology. The organism may not use every step.
Class: Metabolism > Carbohydrate metabolism

Gluconeogenesis, oxaloacetate => fructose-6P (module M00003, complete in this genome)
Step 1: Oxaloacetate => Phosphoenolpyruvate. ATP + Oxaloacetate <=> ADP + Phosphoenolpyruvate + CO2 (R00341, EC 4.1.1.49). Catalysed by phosphoenolpyruvate carboxykinase (ATP): pckA (CbuG_2094).
Step 2: Phosphoenolpyruvate <=> 2-Phospho-D-glycerate. 2-Phospho-D-glycerate <=> Phosphoenolpyruvate + H2O (R00658, EC 4.2.1.11). Catalysed by enolase 1/2/3: eno (CbuG_0347).
Step 3: 2-Phospho-D-glycerate <=> 3-Phospho-D-glycerate (R01518, EC 5.4.2.12). Catalysed by 2,3-bisphosphoglycerate-independent phosphoglycerate mutase: gpmI (CbuG_0475).
Step 4: 3-Phospho-D-glycerate <=> 3-Phospho-D-glyceroyl phosphate. ATP + 3-Phospho-D-glycerate <=> ADP + 3-Phospho-D-glyceroyl phosphate (R01512, EC 2.7.2.3). Catalysed by phosphoglycerate kinase: pgk (CbuG_0161).
Step 5: 3-Phospho-D-glyceroyl phosphate <=> D-Glyceraldehyde 3-phosphate. D-Glyceraldehyde 3-phosphate + Orthophosphate + NAD+ <=> 3-Phospho-D-glyceroyl phosphate + NADH + H+ (R01061, EC 1.2.1.12). Catalysed by glyceraldehyde 3-phosphate dehydrogenase (phosphorylating): gap (CbuG_0162).
Step 6: D-Glyceraldehyde 3-phosphate <=> Glycerone phosphate (R01015, EC 5.3.1.1). Catalysed by triosephosphate isomerase (TIM): tpiA (CbuG_0557).
Step 7: Glycerone phosphate + D-Glyceraldehyde 3-phosphate <=> D-Fructose 1,6-bisphosphate. D-Fructose 1,6-bisphosphate <=> Glycerone phosphate + D-Glyceraldehyde 3-phosphate (R01068, EC 4.1.2.13). Catalysed by fructose 1,6-bisphosphate aldolase/phosphatase: CbuG_1498; fructose-bisphosphate aldolase, class II: fbaA (CbuG_0156).
Step 8: D-Fructose 1,6-bisphosphate => D-Fructose 6-phosphate. D-Fructose 1,6-bisphosphate + H2O <=> D-Fructose 6-phosphate + Orthophosphate (R00762, EC 3.1.3.11). Catalysed by fructose 1,6-bisphosphate aldolase/phosphatase: CbuG_1498.

Pyruvate oxidation, pyruvate => acetyl-CoA (module M00307, complete in this genome)
Step 1: Pyruvate + Thiamin diphosphate => 2-(alpha-Hydroxyethyl)thiamine diphosphate. Pyruvate + Thiamin diphosphate <=> 2-(alpha-Hydroxyethyl)thiamine diphosphate + CO2 (R00014, EC 1.2.4.1). Catalysed by pyruvate dehydrogenase E1 component: aceE (CbuG_1551).
Step 2: 2-(alpha-Hydroxyethyl)thiamine diphosphate + Enzyme N6-(lipoyl)lysine <=> [Dihydrolipoyllysine-residue acetyltransferase] S-acetyldihydrolipoyllysine + Thiamin diphosphate (R03270, EC 1.2.4.1). Catalysed by pyruvate dehydrogenase E1 component: aceE.
Step 3: [Dihydrolipoyllysine-residue acetyltransferase] S-acetyldihydrolipoyllysine <=> Acetyl-CoA + Enzyme N6-(dihydrolipoyl)lysine. Acetyl-CoA + Enzyme N6-(dihydrolipoyl)lysine <=> CoA + [Dihydrolipoyllysine-residue acetyltransferase] S-acetyldihydrolipoyllysine (R02569, EC 2.3.1.12). Catalysed by pyruvate dehydrogenase E2 component (dihydrolipoyllysine-residue acetyltransferase): aceF (CbuG_1550).
* Alternative to steps 1-3: Pyruvate => Acetyl-CoA. Pyruvate + CoA + NAD+ <=> Acetyl-CoA + CO2 + NADH + H+ (R00209, EC 1.2.1.104). Catalysed by pyruvate dehydrogenase E1 component: aceE; dihydrolipoyl dehydrogenase: lpdA (CbuG_1549); pyruvate dehydrogenase E2 component (dihydrolipoyllysine-residue acetyltransferase): aceF.
Step 4: Enzyme N6-(dihydrolipoyl)lysine <=> Enzyme N6-(lipoyl)lysine. Enzyme N6-(dihydrolipoyl)lysine + NAD+ <=> Enzyme N6-(lipoyl)lysine + NADH + H+ (R07618, EC 1.8.1.4). Catalysed by dihydrolipoyl dehydrogenase: lpdA.

Glycolysis (Embden-Meyerhof pathway), glucose => pyruvate (module M00001, partly present)
Step 1: alpha-D-Glucose => alpha-D-Glucose 6-phosphate. Reaction R01786 or R02189 or R09085. No gene is listed for this step.
Step 2: alpha-D-Glucose 6-phosphate <=> D-Fructose 6-phosphate (R13199, EC 5.3.1.9). Catalysed by glucose-6-phosphate isomerase: pgi (CbuG_1153).
Step 3: D-Fructose 6-phosphate => D-Fructose 1,6-bisphosphate. ATP + D-Fructose 6-phosphate <=> ADP + D-Fructose 1,6-bisphosphate (R00756, EC 2.7.1.11). Catalysed by 6-phosphofructokinase 1: pfkA (CbuG_1664); ATP-dependent phosphofructokinase / diphosphate-dependent phosphofructokinase: CbuG_0736.
Step 4: D-Fructose 1,6-bisphosphate <=> Glycerone phosphate + D-Glyceraldehyde 3-phosphate. Reaction R01068 (CbuG_1498, fbaA), as in step 7 of module M00003.
Step 5: Glycerone phosphate <=> D-Glyceraldehyde 3-phosphate. Reaction R01015 (tpiA), as in step 6 of module M00003.
Step 6: D-Glyceraldehyde 3-phosphate <=> 3-Phospho-D-glyceroyl phosphate. Reaction R01061 (gap), as in step 5 of module M00003.
Step 7: 3-Phospho-D-glyceroyl phosphate <=> 3-Phospho-D-glycerate. Reaction R01512 (pgk), as in step 4 of module M00003.
Step 8: 3-Phospho-D-glycerate <=> 2-Phospho-D-glycerate. Reaction R01518 (gpmI), as in step 3 of module M00003.
Step 9: 2-Phospho-D-glycerate <=> Phosphoenolpyruvate. Reaction R00658 (eno), as in step 2 of module M00003.
Step 10: Phosphoenolpyruvate => Pyruvate. ATP + Pyruvate <=> ADP + Phosphoenolpyruvate (R00200, EC 2.7.1.40). Catalysed by pyruvate kinase: pyk (CbuG_0160).

Further reactions
* alpha-D-Glucose 6-phosphate <=> beta-D-Glucose 6-phosphate (R02739, EC 5.3.1.9). Catalysed by glucose-6-phosphate isomerase: pgi.
* alpha-D-Glucose 6-phosphate <=> beta-D-Fructose 6-phosphate (R02740, EC 5.3.1.9). Catalysed by glucose-6-phosphate isomerase: pgi.
* D-Fructose 6-phosphate <=> D-Fructose 1,6-bisphosphate. Diphosphate + D-Fructose 6-phosphate <=> Orthophosphate + D-Fructose 1,6-bisphosphate (R00764, EC 2.7.1.90). Catalysed by ATP-dependent phosphofructokinase / diphosphate-dependent phosphofructokinase: CbuG_0736.
* Ethanol <=> Acetaldehyde. Ethanol + NADP+ <=> Acetaldehyde + NADPH + H+ (R00746, EC 1.1.1.2). Catalysed by alcohol dehydrogenase (NADP+): CbuG_1847.
* D-Glucose 1-phosphate <=> alpha-D-Glucose 6-phosphate (R00959, EC 5.4.2.2). Catalysed by phosphomannomutase / phosphoglucomutase: algC (CbuG_1711).

Modules complete in this genome
* Glycolysis, core module involving three-carbon compounds (M00002)
* Gluconeogenesis, oxaloacetate => fructose-6P (M00003)
* Pyruvate oxidation, pyruvate => acetyl-CoA (M00307)
